One subsystem of AGORA2 Enterococcus faecalis SF370, a genome-scale metabolic model of Enterococcus faecalis SF370, version 2.01: 155 reactions and 21 genes (part 2 of 2).

80. isotetradecanoyl-glycerol-3-phosphate O-acyltransferase, EC 2.3.1.15
   Glycerol 3-phosphate + proton + fa1coa,Iso-C14:0 CoA Isotetradecanoyl-CoA → 1-isotetradecanoyl-sn-glycerol 3-phosphate (12-methyl-tridecanoyl, iso-C14) + Coenzyme A  (cytosol)
   Genes: UM3_RS18775 and UM3_RS12390
   MetaNetX MNXR28664

81. isotetradecanoyl-1-acylglycerol-3-phosphate O-acyltransferase, EC 2.3.1.51
   1-isotetradecanoyl-sn-glycerol 3-phosphate (12-methyl-tridecanoyl, iso-C14) + fa1coa,Iso-C14:0 CoA Isotetradecanoyl-CoA → Coenzyme A + proton + 1,2-diisotetradecanoyl-sn-glycerol 3-phosphate (12-methyl-tridecanoyl, iso-C14)  (cytosol)
   Genes: UM3_RS17155
   MetaNetX MNXR28673

82. isotetradecanoyl-phosphatidate cytidylyltransferase, EC 2.7.7.41
   CTP + proton + 1,2-diisotetradecanoyl-sn-glycerol 3-phosphate (12-methyl-tridecanoyl, iso-C14) → CDP-1,2-diisotetradecanoylglycerol (12-methyl-tridecanoyl, iso-C14) + Diphosphate  (cytosol)
   Genes: UM3_RS16220
   MetaNetX MNXR80503

83. isotetradecanoyl-CDPdiacylglycerolsn-glycerol-3-phosphate 3-phosphatidyltransferase, EC 2.7.8.5
   CDP-1,2-diisotetradecanoylglycerol (12-methyl-tridecanoyl, iso-C14) + Glycerol 3-phosphate → CMP + proton + Phosphatidylglycerophosphate (12-methyltridecanoyl, iso-C14)  (cytosol)
   Genes: UM3_RS18935
   MetaNetX MNXR28718

84. isopentadecanoyl-glycerol-3-phosphate O-acyltransferase, EC 2.3.1.15
   Glycerol 3-phosphate + proton + fa3coa,Iso-C15:0 CoA Isopentadecanoyl-CoA → 1-isopentadecanoyl-sn-glycerol 3-phosphate (13-methyl-tetradecanoyl, iso-C15) + Coenzyme A  (cytosol)
   Genes: UM3_RS12390 and UM3_RS18775
   MetaNetX MNXR28665

85. isopentadecanoyl-1-acylglycerol-3-phosphate O-acyltransferase, EC 2.3.1.51
   1-isopentadecanoyl-sn-glycerol 3-phosphate (13-methyl-tetradecanoyl, iso-C15) + fa3coa,Iso-C15:0 CoA Isopentadecanoyl-CoA → Coenzyme A + proton + 1,2-diisopentadecanoyl-sn-glycerol 3-phosphate (13-methyl-tetradecanoyl, iso-C15)  (cytosol)
   Genes: UM3_RS17155
   MetaNetX MNXR28674

86. isopentadecanoyl-phosphatidate cytidylyltransferase, EC 2.7.7.41
   CTP + proton + 1,2-diisopentadecanoyl-sn-glycerol 3-phosphate (13-methyl-tetradecanoyl, iso-C15) → CDP-1,2-diisopentadecanoylglycerol (13-methyl-tetradecanoyl, iso-C15) + Diphosphate  (cytosol)
   Genes: UM3_RS16220
   MetaNetX MNXR80504

87. isopentadecanoyl-CDPdiacylglycerolsn-glycerol-3-phosphate 3-phosphatidyltransferase, EC 2.7.8.5
   CDP-1,2-diisopentadecanoylglycerol (13-methyl-tetradecanoyl, iso-C15) + Glycerol 3-phosphate → CMP + proton + Phosphatidylglycerophosphate (13-methyltetradecanoyl, iso-C15)  (cytosol)
   Genes: UM3_RS18935
   MetaNetX MNXR28719

88. isohexadecanoyl-glycerol-3-phosphate O-acyltransferase, EC 2.3.1.15
   Glycerol 3-phosphate + proton + fa6coa,Iso-C16:0 CoA Isohexadecanoyl-CoA → 1-isohexadecanoyl-sn-glycerol 3-phosphate (14-methyl-pentadecanoyl, iso-C16) + Coenzyme A  (cytosol)
   Genes: UM3_RS12390 and UM3_RS18775
   MetaNetX MNXR28667

89. isohexadecanoyl-1-acylglycerol-3-phosphate O-acyltransferase, EC 2.3.1.51
   1-isohexadecanoyl-sn-glycerol 3-phosphate (14-methyl-pentadecanoyl, iso-C16) + fa6coa,Iso-C16:0 CoA Isohexadecanoyl-CoA → Coenzyme A + proton + 1,2-diisohexadecanoyl-sn-glycerol 3-phosphate (14-methyl-pentadecanoyl, iso-C16)  (cytosol)
   Genes: UM3_RS17155
   MetaNetX MNXR28676

90. isohexadecanoyl-phosphatidate cytidylyltransferase, EC 2.7.7.41
   CTP + proton + 1,2-diisohexadecanoyl-sn-glycerol 3-phosphate (14-methyl-pentadecanoyl, iso-C16) → CDP-1,2-diisohexadecanoylglycerol (14-methyl-pentadecanoyl, iso-C16) + Diphosphate  (cytosol)
   Genes: UM3_RS16220
   MetaNetX MNXR80506

91. isohexadecanoyl-CDPdiacylglycerolsn-glycerol-3-phosphate 3-phosphatidyltransferase, EC 2.7.8.5
   CDP-1,2-diisohexadecanoylglycerol (14-methyl-pentadecanoyl, iso-C16) + Glycerol 3-phosphate → CMP + proton + Phosphatidylglycerophosphate (14-methylpentadecanoyl, iso-C16)  (cytosol)
   Genes: UM3_RS18935
   MetaNetX MNXR28721

92. isoheptadecanoyl-glycerol-3-phosphate O-acyltransferase, EC 2.3.1.15
   Glycerol 3-phosphate + fa11coa, Iso-C17:0 CoA Isoheptadecanoyl-CoA → 1-isoheptadecanoyl-sn-glycerol 3-phosphate (15-methyl-hexadecanoyl, iso-C17) + Coenzyme A  (cytosol)
   Genes: UM3_RS12390 and UM3_RS18775
   MetaNetX MNXR28662

93. isoheptadecanoyl-1-acylglycerol-3-phosphate O-acyltransferase, EC 2.3.1.51
   1-isoheptadecanoyl-sn-glycerol 3-phosphate (15-methyl-hexadecanoyl, iso-C17) + fa11coa, Iso-C17:0 CoA Isoheptadecanoyl-CoA → Coenzyme A + 1,2-diisoheptadecanoyl-sn-glycerol 3-phosphate (15-methyl-hexadecanoyl, iso-C17)  (cytosol)
   Genes: UM3_RS17155
   MetaNetX MNXR28672

94. isoheptadecanoyl-phosphatidate cytidylyltransferase, EC 2.7.7.41
   CTP + proton + 1,2-diisoheptadecanoyl-sn-glycerol 3-phosphate (15-methyl-hexadecanoyl, iso-C17) → CDP-1,2-diisoheptadecanoylglycerol (15-methyl-hexadecanoyl, iso-C17) + Diphosphate  (cytosol)
   Genes: UM3_RS16220
   MetaNetX MNXR80501

95. isoheptadecanoyl-CDPdiacylglycerolsn-glycerol-3-phosphate 3-phosphatidyltransferase, EC 2.7.8.5
   CDP-1,2-diisoheptadecanoylglycerol (15-methyl-hexadecanoyl, iso-C17) + Glycerol 3-phosphate → CMP + proton + Phosphatidylglycerophosphate (15-methyl-hexadecanoyl, iso-C17)  (cytosol)
   Genes: UM3_RS18935
   MetaNetX MNXR28716

96. isoheptadecanoyl-Phosphatidylglycerophosphate phosphohydrolase, EC 3.1.3.27
   Water + Phosphatidylglycerophosphate (15-methyl-hexadecanoyl, iso-C17) → Phosphatidylglycerol (15-methyl-hexadecanoyl, iso-C17) + hydrogenphosphate  (cytosol)
   MetaNetX MNXR28722

97. isoheptadecanoyl-CDPdiacylglycerol-serine O-phosphatidyltransferase, EC 2.7.8.8
   CDP-1,2-diisoheptadecanoylglycerol (15-methyl-hexadecanoyl, iso-C17) + L-serine → CMP + proton + Phosphatidylserine (15-methyl-hexadecanoyl, iso-C17)  (cytosol)
   MetaNetX MNXR28683

98. isoheptadecanoyl-phosphatidylserine decarboxylase, EC 4.1.1.65
   proton + Phosphatidylserine (15-methyl-hexadecanoyl, iso-C17) → Carbon dioxide + Phosphatidylethanolamine (15-methyl-hexadecanoyl, iso-C17)  (cytosol)
   MetaNetX MNXR28689

99. isoheptadecanoyl-phosphatidic acid phosphatase, EC 3.1.3.4
   Water + 1,2-diisoheptadecanoyl-sn-glycerol 3-phosphate (15-methyl-hexadecanoyl, iso-C17) → 1,2-Diisoheptadecanoyl-sn-glycerol + hydrogenphosphate  (cytosol)
   MetaNetX MNXR28695

100. isoheptadecanoyl-Diacylglycerol kinase, EC 2.7.1.107
   1,2-Diisoheptadecanoyl-sn-glycerol + ATP → ADP + proton + 1,2-diisoheptadecanoyl-sn-glycerol 3-phosphate (15-methyl-hexadecanoyl, iso-C17)  (cytosol)
   Genes: UM3_RS15820
   MetaNetX MNXR28710

101. glycerol-3-phosphate cytidylyltransferase, EC 2.7.7.39
   CTP + Glycerol 3-phosphate + proton → CDPglycerol + Diphosphate  (cytosol)
   Genes: UM3_RS10125
   MetaNetX MNXR99874

102. Glycerol-3-Phosphate Dehydrogenase (NAD), EC 1.1.1.94
   Glycerol 3-phosphate + Nicotinamide adenine dinucleotide ⇌ Dihydroxyacetone phosphate + proton + Nicotinamide adenine dinucleotide - reduced  (cytosol)
   Genes: UM3_RS12890
   MetaNetX MNXR2438

103. Alkaline Phosphatase, EC 3.1.3.1
   Dihydroxyacetone phosphate + Water → glycerone + hydrogenphosphate  (cytosol)
   Genes: UM3_RS18115
   MetaNetX MNXR662

104. glycerol-3-phosphate dehydrogenase (NADP), EC 1.1.1.94
   Glycerol 3-phosphate + Nicotinamide adenine dinucleotide phosphate → Dihydroxyacetone phosphate + proton + Nicotinamide adenine dinucleotide phosphate - reduced  (cytosol)
   Genes: UM3_RS12890
   Rhea 11099; KEGG R00844; MetaNetX MNXR99877

105. glycerol 3 phosphate oxidase, EC 1.1.3.21
   Glycerol 3-phosphate + O2 → Dihydroxyacetone phosphate + Hydrogen peroxide  (cytosol)
   Genes: UM3_RS13735
   MetaNetX MNXR14674

106. Phosphatidylserine syntase (n-C18:0), EC 2.7.8.8
   CDP-1,2-dioctadecanoylglycerol + L-serine → CMP + proton + phosphatidylserine (dioctadecanoyl, n-C18:0)  (cytosol)
   MetaNetX MNXR69817

107. Phosphatidylserine decarboxylase (n-C18:0), EC 4.1.1.65
   proton + phosphatidylserine (dioctadecanoyl, n-C18:0) → Carbon dioxide + phosphatidylethanolamine (dioctadecanoyl, n-C18:0)  (cytosol)
   MetaNetX MNXR69806

108. diacylglycerol kinase (n-C12:0), EC 2.7.1.107
   1,2-Diacyl-sn-glycerol (didodecanoyl, n-C12:0) + ATP → ADP + proton + 1,2-didodecanoyl-sn-glycerol 3-phosphate  (cytosol)
   Genes: UM3_RS15820
   MetaNetX MNXR94179

109. diacylglycerol kinase (n-C14:0), EC 2.7.1.107
   1,2-Diacyl-sn-glycerol (ditetradecanoyl, n-C14:0) + ATP → ADP + proton + 1,2-ditetradecanoyl-sn-glycerol 3-phosphate  (cytosol)
   Genes: UM3_RS15820
   MetaNetX MNXR94180

110. diacylglycerol kinase (n-C14:1), EC 2.7.1.107
   1,2-Diacyl-sn-glycerol (ditetradec-7-enoyl, n-C14:1) + ATP → ADP + proton + 1,2-ditetradec-7-enoyl-sn-glycerol 3-phosphate  (cytosol)
   Genes: UM3_RS15820
   MetaNetX MNXR94181

111. diacylglycerol kinase (n-C16:0), EC 2.7.1.107
   1,2-Diacyl-sn-glycerol (dihexadecanoyl, n-C16:0) + ATP → ADP + proton + 1,2-dihexadecanoyl-sn-glycerol 3-phosphate  (cytosol)
   Genes: UM3_RS15820
   MetaNetX MNXR82117

112. diacylglycerol kinase (n-C16:1), EC 2.7.1.107
   1,2-Diacyl-sn-glycerol (dihexadec-9-enoyl, n-C16:1) + ATP → ADP + proton + 1,2-dihexadec-9-enoyl-sn-glycerol 3-phosphate  (cytosol)
   Genes: UM3_RS15820
   MetaNetX MNXR94182

113. diacylglycerol kinase (n-C18:1), EC 2.7.1.107
   1,2-Diacyl-sn-glycerol (dioctadec-11-enoyl, n-C18:1) + ATP → ADP + proton + 1,2-dioctadec-11-enoyl-sn-glycerol 3-phosphate  (cytosol)
   Genes: UM3_RS15820
   MetaNetX MNXR94184

114. Glycerophosphodiester Phosphodiesterase (Glycerophosphocholine), EC 3.1.4.2, 3.1.4.46
   sn-Glycero-3-phosphocholine + Water → Choline + Glycerol 3-phosphate + proton  (cytosol)
   Genes: UM3_RS14890 or UM3_RS08140 or UM3_RS13625
   Rhea 16064; KEGG R01030; MetaNetX MNXR100410

115. anteisopentadecanoyl-Diacylglycerol kinase, EC 2.7.1.107
   1,2-Dianteisopentadecanoyl-sn-glycerol + ATP → ADP + proton + 1,2-dianteisopentadecanoyl-sn-glycerol 3-phosphate (12-methyl-tetradecanoyl, anteiso-C15)  (cytosol)
   Genes: UM3_RS15820
   MetaNetX MNXR28714

116. isohexadecanoyl-Diacylglycerol kinase, EC 2.7.1.107
   1,2-Diisohexadecanoyl-sn-glycerol + ATP → ADP + proton + 1,2-diisohexadecanoyl-sn-glycerol 3-phosphate (14-methyl-pentadecanoyl, iso-C16)  (cytosol)
   Genes: UM3_RS15820
   MetaNetX MNXR28715

117. isopentadecanoyl-Diacylglycerol kinase, EC 2.7.1.107
   1,2-Diisopentadecanoyl-sn-glycerol + ATP → ADP + proton + 1,2-diisopentadecanoyl-sn-glycerol 3-phosphate (13-methyl-tetradecanoyl, iso-C15)  (cytosol)
   Genes: UM3_RS15820
   MetaNetX MNXR28713

118. isotetradecanoyl-Diacylglycerol kinase, EC 2.7.1.107
   1,2-Diisotetradecanoyl-sn-glycerol + ATP → ADP + proton + 1,2-diisotetradecanoyl-sn-glycerol 3-phosphate (12-methyl-tridecanoyl, iso-C14)  (cytosol)
   Genes: UM3_RS15820
   MetaNetX MNXR28712

119. Lysophospholipase L1 (2-acylglycerophosphoethanolamine, n-C12:0), EC 3.1.1.5
   1-Acyl-sn-glycero-3-phosphoethanolamine (n-C12:0) + Water → laurate + sn-Glycero-3-phosphoethanolamine + proton  (cytosol)
   Genes: UM3_RS04485
   MetaNetX MNXR94194

120. Glycerophosphodiester phosphodiesterase (Glycerophosphoethanolamine), EC 3.1.4.46
   sn-Glycero-3-phosphoethanolamine + Water → Ethanolamine + Glycerol 3-phosphate + proton  (cytosol)
   Genes: UM3_RS13625 or UM3_RS14890 or UM3_RS08140
   MetaNetX MNXR2803

121. Lysophospholipase L1 (2-acylglycerophosphoethanolamine, n-C14:0), EC 3.1.1.5
   1-Acyl-sn-glycero-3-phosphoethanolamine (n-C14:0) + Water → sn-Glycero-3-phosphoethanolamine + proton + tetradecanoate (n-C14:0)  (cytosol)
   Genes: UM3_RS04485
   MetaNetX MNXR3277

122. Lysophospholipase L1 (2-acylglycerophosphoethanolamine, n-C14:1), EC 3.1.1.5
   1-Acyl-sn-glycero-3-phosphoethanolamine (n-C14:1) + Water → sn-Glycero-3-phosphoethanolamine + proton + tetradecenoate (n-C14:1)  (cytosol)
   Genes: UM3_RS04485
   MetaNetX MNXR94195

123. Lysophospholipase L1 (2-acylglycerophosphoethanolamine, n-C16:0), EC 3.1.1.5
   1-Acyl-sn-glycero-3-phosphoethanolamine (n-C16:0) + Water → sn-Glycero-3-phosphoethanolamine + proton + Hexadecanoate (n-C16:0)  (cytosol)
   Genes: UM3_RS04485
   MetaNetX MNXR3279

124. Lysophospholipase L1 (2-acylglycerophosphoethanolamine, n-C16:1), EC 3.1.1.5
   1-Acyl-sn-glycero-3-phosphoethanolamine (n-C16:1) + Water → sn-Glycero-3-phosphoethanolamine + proton + Hexadecenoate (n-C16:1)  (cytosol)
   Genes: UM3_RS04485
   MetaNetX MNXR94196

125. Lysophospholipase L1 (2-acylglycerophosphoethanolamine, n-C18:0), EC 3.1.1.5
   1-Acyl-sn-glycero-3-phosphoethanolamine (n-C18:0) + Water → sn-Glycero-3-phosphoethanolamine + proton + octadecanoate (n-C18:0)  (cytosol)
   Genes: UM3_RS04485
   MetaNetX MNXR80382

126. Lysophospholipase L1 (2-acylglycerophosphoethanolamine, n-C18:1), EC 3.1.1.5
   1-Acyl-sn-glycero-3-phosphoethanolamine (n-C18:1) + Water → sn-Glycero-3-phosphoethanolamine + proton + octadecenoate (n-C18:1)  (cytosol)
   Genes: UM3_RS04485
   MetaNetX MNXR80383

127. Lysophospholipase L1 (2-acylglycerophosphoglycerol, n-C12:0), EC 3.1.1.5
   1-Acyl-sn-glycero-3-phosphoglycerol (n-C12:0) + Water → laurate + Glycerophosphoglycerol + proton  (cytosol)
   Genes: UM3_RS04485
   MetaNetX MNXR94197

128. Glycerophosphodiester phosphodiesterase (Glycerophosphoglycerol), EC 3.1.4.46
   Glycerophosphoglycerol + Water → Glycerol 3-phosphate + Glycerol + proton  (cytosol)
   Genes: UM3_RS13625 or UM3_RS08140 or UM3_RS14890
   MetaNetX MNXR69183

129. Lysophospholipase L1 (2-acylglycerophosphoglycerol, n-C14:0), EC 3.1.1.5
   1-Acyl-sn-glycero-3-phosphoglycerol (n-C14:0) + Water → Glycerophosphoglycerol + proton + tetradecanoate (n-C14:0)  (cytosol)
   Genes: UM3_RS04485
   MetaNetX MNXR94198

130. Lysophospholipase L1 (2-acylglycerophosphoglycerol, n-C14:1), EC 3.1.1.5
   1-Acyl-sn-glycero-3-phosphoglycerol (n-C14:1) + Water → Glycerophosphoglycerol + proton + tetradecenoate (n-C14:1)  (cytosol)
   Genes: UM3_RS04485
   MetaNetX MNXR94199

131. Lysophospholipase L1 (2-acylglycerophosphoglycerol, n-C16:0), EC 3.1.1.5
   1-Acyl-sn-glycero-3-phosphoglycerol (n-C16:0) + Water → Glycerophosphoglycerol + proton + Hexadecanoate (n-C16:0)  (cytosol)
   Genes: UM3_RS04485
   MetaNetX MNXR94200

132. Lysophospholipase L1 (2-acylglycerophosphoglycerol, n-C16:1), EC 3.1.1.5
   1-Acyl-sn-glycero-3-phosphoglycerol (n-C16:1) + Water → Glycerophosphoglycerol + proton + Hexadecenoate (n-C16:1)  (cytosol)
   Genes: UM3_RS04485
   MetaNetX MNXR94201

133. Lysophospholipase L1 (2-acylglycerophosphoglycerol, n-C18:0), EC 3.1.1.5
   1-Acyl-sn-glycero-3-phosphoglycerol (n-C18:0) + Water → Glycerophosphoglycerol + proton + octadecanoate (n-C18:0)  (cytosol)
   Genes: UM3_RS04485
   MetaNetX MNXR94202

134. Lysophospholipase L1 (2-acylglycerophosphoglycerol, n-C18:1), EC 3.1.1.5
   1-Acyl-sn-glycero-3-phosphoglycerol (n-C18:1) + Water → Glycerophosphoglycerol + proton + octadecenoate (n-C18:1)  (cytosol)
   Genes: UM3_RS04485
   MetaNetX MNXR69346

135. Lysophospholipase L2 (2-acylglycerophosphotidate, n-C12:0), EC 3.1.1.5
   2-dodecanoyl-sn-glycerol 3-phosphate + Water → laurate + Glycerol 3-phosphate + 2 proton  (cytosol)
   Genes: UM3_RS04485
   MetaNetX MNXR69347

136. Lysophospholipase L2 (2-acylglycerophosphotidate, n-C14:0), EC 3.1.1.5
   2-tetradecanoyl-sn-glycerol 3-phosphate + Water → Glycerol 3-phosphate + 2 proton + tetradecanoate (n-C14:0)  (cytosol)
   Genes: UM3_RS04485
   MetaNetX MNXR69348

137. Lysophospholipase L2 (2-acylglycerophosphotidate, n-C14:1), EC 3.1.1.5
   2-tetradec-7-enoyl-sn-glycerol 3-phosphate + Water → Glycerol 3-phosphate + 2 proton + tetradecenoate (n-C14:1)  (cytosol)
   Genes: UM3_RS04485
   MetaNetX MNXR69349

138. Lysophospholipase L2 (2-acylglycerophosphotidate, n-C16:0), EC 3.1.1.5
   2-hexadecanoyl-sn-glycerol 3-phosphate + Water → Glycerol 3-phosphate + 2 proton + Hexadecanoate (n-C16:0)  (cytosol)
   Genes: UM3_RS04485
   MetaNetX MNXR83224

139. Lysophospholipase L2 (2-acylglycerophosphotidate, n-C16:1), EC 3.1.1.5
   2-hexadec-9-enoyl-sn-glycerol 3-phosphate + Water → Glycerol 3-phosphate + 2 proton + Hexadecenoate (n-C16:1)  (cytosol)
   Genes: UM3_RS04485
   MetaNetX MNXR80385

140. Lysophospholipase L2 (2-acylglycerophosphotidate, n-C18:0), EC 3.1.1.5
   2-octadecanoyl-sn-glycerol 3-phosphate + Water → Glycerol 3-phosphate + 2 proton + octadecanoate (n-C18:0)  (cytosol)
   Genes: UM3_RS04485
   MetaNetX MNXR83225

141. Lysophospholipase L2 (2-acylglycerophosphotidate, n-C18:1), EC 3.1.1.5
   2-octadec-11-enoyl-sn-glycerol 3-phosphate + Water → Glycerol 3-phosphate + 2 proton + octadecenoate (n-C18:1)  (cytosol)
   Genes: UM3_RS04485
   MetaNetX MNXR69352

142. Lysophospholipase L2 (2-acylglycerophosphoethanolamine, n-C12:0), EC 3.1.1.5
   2-Acyl-sn-glycero-3-phosphoethanolamine (n-C12:0) + Water → laurate + sn-Glycero-3-phosphoethanolamine + proton  (cytosol)
   Genes: UM3_RS04485
   MetaNetX MNXR94217

143. Lysophospholipase L2 (2-acylglycerophosphoethanolamine, n-C14:0), EC 3.1.1.5
   2-Acyl-sn-glycero-3-phosphoethanolamine (n-C14:0) + Water → sn-Glycero-3-phosphoethanolamine + proton + tetradecanoate (n-C14:0)  (cytosol)
   Genes: UM3_RS04485
   MetaNetX MNXR3312

144. Lysophospholipase L2 (2-acylglycerophosphoethanolamine, n-C14:1), EC 3.1.1.5
   2-Acyl-sn-glycero-3-phosphoethanolamine (n-C14:1) + Water → sn-Glycero-3-phosphoethanolamine + proton + tetradecenoate (n-C14:1)  (cytosol)
   Genes: UM3_RS04485
   MetaNetX MNXR94218

145. Lysophospholipase L2 (2-acylglycerophosphoethanolamine, n-C16:0), EC 3.1.1.5
   2-Acyl-sn-glycero-3-phosphoethanolamine (n-C16:0) + Water → sn-Glycero-3-phosphoethanolamine + proton + Hexadecanoate (n-C16:0)  (cytosol)
   Genes: UM3_RS04485
   MetaNetX MNXR69370

146. Lysophospholipase L2 (2-acylglycerophosphoethanolamine, n-C16:1), EC 3.1.1.5
   2-Acyl-sn-glycero-3-phosphoethanolamine (n-C16:1) + Water → sn-Glycero-3-phosphoethanolamine + proton + Hexadecenoate (n-C16:1)  (cytosol)
   Genes: UM3_RS04485
   MetaNetX MNXR94219

147. Lysophospholipase L2 (2-acylglycerophosphoethanolamine, n-C18:0), EC 3.1.1.5
   2-Acyl-sn-glycero-3-phosphoethanolamine (n-C18:0) + Water → sn-Glycero-3-phosphoethanolamine + proton + octadecanoate (n-C18:0)  (cytosol)
   Genes: UM3_RS04485
   MetaNetX MNXR69371

148. Lysophospholipase L2 (2-acylglycerophosphoethanolamine, n-C18:1), EC 3.1.1.5
   2-Acyl-sn-glycero-3-phosphoethanolamine (n-C18:1) + Water → sn-Glycero-3-phosphoethanolamine + proton + octadecenoate (n-C18:1)  (cytosol)
   Genes: UM3_RS04485
   MetaNetX MNXR94220

149. Lysophospholipase L2 (2-acylglycerophosphoglycerol, n-C12:0), EC 3.1.1.5
   2-Acyl-sn-glycero-3-phosphoglycerol (n-C12:0) + Water → laurate + Glycerophosphoglycerol + proton  (cytosol)
   Genes: UM3_RS04485
   MetaNetX MNXR94221

150. Lysophospholipase L2 (2-acylglycerophosphoglycerol, n-C14:0), EC 3.1.1.5
   2-Acyl-sn-glycero-3-phosphoglycerol (n-C14:0) + Water → Glycerophosphoglycerol + proton + tetradecanoate (n-C14:0)  (cytosol)
   Genes: UM3_RS04485
   MetaNetX MNXR94222

151. Lysophospholipase L2 (2-acylglycerophosphoglycerol, n-C14:1), EC 3.1.1.5
   2-Acyl-sn-glycero-3-phosphoglycerol (n-C14:1) + Water → Glycerophosphoglycerol + proton + tetradecenoate (n-C14:1)  (cytosol)
   Genes: UM3_RS04485
   MetaNetX MNXR94223

152. Lysophospholipase L2 (2-acylglycerophosphoglycerol, n-C16:0), EC 3.1.1.5
   2-Acyl-sn-glycero-3-phosphoglycerol (n-C16:0) + Water → Glycerophosphoglycerol + proton + Hexadecanoate (n-C16:0)  (cytosol)
   Genes: UM3_RS04485
   MetaNetX MNXR94224

153. Lysophospholipase L2 (2-acylglycerophosphoglycerol, n-C16:1), EC 3.1.1.5
   2-Acyl-sn-glycero-3-phosphoglycerol (n-C16:1) + Water → Glycerophosphoglycerol + proton + Hexadecenoate (n-C16:1)  (cytosol)
   Genes: UM3_RS04485
   MetaNetX MNXR94225

154. Lysophospholipase L2 (2-acylglycerophosphoglycerol, n-C18:0), EC 3.1.1.5
   2-Acyl-sn-glycero-3-phosphoglycerol (n-C18:0) + Water → Glycerophosphoglycerol + proton + octadecanoate (n-C18:0)  (cytosol)
   Genes: UM3_RS04485
   MetaNetX MNXR94226

155. Lysophospholipase L2 (2-acylglycerophosphoglycerol, n-C18:1), EC 3.1.1.5
   2-Acyl-sn-glycero-3-phosphoglycerol (n-C18:1) + Water → Glycerophosphoglycerol + proton + octadecenoate (n-C18:1)  (cytosol)
   Genes: UM3_RS04485
   MetaNetX MNXR94227

Subsystem: Glycerophospholipid metabolism